Murein Recycling in Fructobacillus pseudoficulneus DSM 15468
Subsystem of EMBL GEMs Fructobacillus pseudoficulneus DSM 15468, a genome-scale metabolic model of Fructobacillus pseudoficulneus DSM 15468. It holds 5 reactions and 5 genes.
The model file names no subsystems; reactions are grouped by the subsystem or pathway that their identifiers have in BiGG, VMH, KEGG or MetaCyc, so a group may be only a fragment of its pathway.

reaction | equation | compartment | EC | gene rule | PMID
Murein lytic transglycosylase (murein4p4p) (periplasm) | Two linked disacharide tetrapeptide murein units (uncrosslinked, middle of chain) → 2 N-Acetyl-D-glucosamine(anhydrous)N-Acetylmuramyl-tetrapeptide | periplasm | - | - | -
N-Acetyl-D-glucosamine(anhydrous)N-Acetylmuramyl-tetrapeptide amidase (periplasm) | N-Acetyl-D-glucosamine(anhydrous)N-Acetylmuramyl-tetrapeptide + H2O → L-alanine-D-glutamate-meso-2,6-diaminoheptanedioate-D-alanine + N-Acetyl-D-glucosamine(anhydrous)N-Acetylmuramic acid | periplasm | - | - | -
Tetrapeptide L,D-carboxypeptidase (periplasm) | L-alanine-D-glutamate-meso-2,6-diaminoheptanedioate-D-alanine + H2O → L-alanine-D-glutamate-meso-2,6-diaminoheptanedioate + D-Alanine | periplasm | - | - | -
Tripeptide (LalaDgluMdap) transport via ABC system (periplasm) | ATP [cytosol] + H2O [cytosol] + L-alanine-D-glutamate-meso-2,6-diaminoheptanedioate [periplasm] → L-alanine-D-glutamate-meso-2,6-diaminoheptanedioate [cytosol] + ADP [cytosol] + H+ [cytosol] + Phosphate [cytosol] | several | - | WP_059375220.1 and WP_059378656.1 and WP_059378666.1 and WP_059378670.1 and WP_059378674.1 | -
UDP-N-acetylmuramate:L-alanyl-gamma-D-glutamyl-meso-diaminopimelate ligase | L-alanine-D-glutamate-meso-2,6-diaminoheptanedioate + ATP + UDP-N-acetylmuramate → ADP + H+ + Phosphate + UDP-N-acetylmuramoyl-L-alanyl-D-gamma-glutamyl-meso-2,6-diaminopimelate | cytosol | - | - | -

Genes: WP_059375220.1, WP_059378656.1, WP_059378666.1, WP_059378670.1, WP_059378674.1